A KEGG organism pathway
Organism: Burkholderia mayonis (Prokaryotes > Bacteria > Betaproteobacteria > Burkholderia) (part 8 of 9)
Genes are placed on KEGG's reference pathway by orthology. The organism may not use every step.

Further reactions:
Undecaprenyl-diphospho-N-acetylmuramoyl-L-alanyl-D-glutamyl-meso-2,6-diaminopimeloyl-D-alanyl-D-alanine <=> Undecaprenyl-diphospho-N-acetylmuramoyl-(N-acetylglucosamine)-L-alanyl-D-glutamyl-meso-2,6-diaminopimeloyl-D-alanyl-D-alanine. Undecaprenyl-diphospho-N-acetylmuramoyl-L-alanyl-D-glutamyl-meso-2,6-diaminopimeloyl-D-alanyl-D-alanine + UDP-N-acetyl-alpha-D-glucosamine <=> Undecaprenyl-diphospho-N-acetylmuramoyl-(N-acetylglucosamine)-L-alanyl-D-glutamyl-meso-2,6-diaminopimeloyl-D-alanyl-D-alanine + UDP (R05032, EC 2.4.1.227). Catalysed by UDP-N-acetylglucosamine--N-acetylmuramyl-(pentapeptide) pyrophosphoryl-undecaprenol N-acetylglucosamine transferase: WS70_02600.
alpha,alpha-Trehalose <=> D-Glucose. alpha,alpha-Trehalose + H2O <=> 2 D-Glucose (R00010, EC 3.2.1.28). Catalysed by alpha,alpha-trehalase: WS70_20690.
UDP-glucose <=> alpha,alpha'-Trehalose 6-phosphate. UDP-glucose + alpha-D-Glucose 6-phosphate <=> UDP + alpha,alpha'-Trehalose 6-phosphate (R02737, EC 2.4.1.15). Catalysed by trehalose 6-phosphate synthase: WS70_05145, WS70_05660.
alpha,alpha'-Trehalose 6-phosphate <=> alpha,alpha-Trehalose. alpha,alpha'-Trehalose 6-phosphate + H2O <=> alpha,alpha-Trehalose + Orthophosphate (R02778, EC 3.1.3.12). Catalysed by trehalose 6-phosphate phosphatase: WS70_05655.
UDP-glucose <=> Cellulose. UDP-glucose + Cellulose <=> UDP + Cellulose (R02889, EC 2.4.1.12). Catalysed by cellulose synthase (UDP-forming): WS70_25145.
D-Glucuronolactone <=> D-Glucarate. D-Glucuronolactone + NAD+ + 2 H2O <=> D-Glucarate + NADH + H+ (R02957, EC 1.2.1.3). Catalysed by aldehyde dehydrogenase (NAD+): WS70_05020, WS70_09040, WS70_17975.
5-Dehydro-4-deoxy-D-glucarate <=> 2-Hydroxy-3-oxopropanoate. 5-Dehydro-4-deoxy-D-glucarate <=> Pyruvate + 2-Hydroxy-3-oxopropanoate (R02754, EC 4.1.2.20). Catalysed by 2-dehydro-3-deoxyglucarate aldolase: WS70_16755.
L-Gulonate <=> D-Fructuronate. L-Gulonate + NAD+ <=> D-Fructuronate + NADH + H+ (R10848, EC 1.1.1.380). Catalysed by L-gulonate 5-dehydrogenase: WS70_24985.
L-Arabinono-1,4-lactone <=> L-Arabinonate. L-Arabinono-1,4-lactone + H2O <=> L-Arabinonate (R02526, EC 3.1.1.15). Catalysed by L-arabinonolactonase: WS70_21220.
O-Succinyl-L-homoserine <=> L-Homocysteine. O-Succinyl-L-homoserine + Hydrogen sulfide <=> L-Homocysteine + Succinate (R01288, EC 2.5.1.-). Catalysed by O-succinylhomoserine sulfhydrylase: WS70_25880.
Toluate <=> cis-1,2-Dihydroxy-4-methylcyclohexa-3,5-diene-1-carboxylate. Toluate + Oxygen + NADPH + H+ <=> cis-1,2-Dihydroxy-4-methylcyclohexa-3,5-diene-1-carboxylate + NADP+ (R05291, EC 1.14.12.-). Catalysed by benzoate/toluate 1,2-dioxygenase subunit alpha: WS70_27000; benzoate/toluate 1,2-dioxygenase subunit beta: WS70_27005; benzoate/toluate 1,2-dioxygenase reductase component: WS70_27010.
cis-1,2-Dihydroxy-4-methylcyclohexa-3,5-diene-1-carboxylate <=> 4-Methylcatechol. cis-1,2-Dihydroxy-4-methylcyclohexa-3,5-diene-1-carboxylate + NADP+ <=> 4-Methylcatechol + CO2 + NADPH + H+ (R05293, EC 1.3.1.67). Catalysed by dihydroxycyclohexadiene carboxylate dehydrogenase: benD.
Indole-3-acetaldehyde <=> Indole-3-acetate. Indole-3-acetaldehyde + NAD+ + H2O <=> Indole-3-acetate + NADH + H+ (R02678, EC 1.2.1.3). Catalysed by aldehyde dehydrogenase (NAD+): WS70_05020, WS70_09040, WS70_17975.
(Indol-3-yl)acetamide <=> Indole-3-acetate. (Indol-3-yl)acetamide + H2O <=> Indole-3-acetate + Ammonia (R03096, EC 3.5.1.4, 3.5.1.-). Catalysed by amidase: WS70_01135, WS70_11875, WS70_18050, WS70_21975, WS70_28505; indoleacetamide hydrolase: WS70_18265.
Phenylacetyl-CoA <=> Phenylacetic acid. Phenylacetyl-CoA + H2O <=> Phenylacetic acid + CoA (R09840, EC 3.1.2.-). Catalysed by acyl-CoA thioesterase: WS70_02480.
3-Oxoadipyl-CoA <=> 3-Oxoadipate. Succinyl-CoA + 3-Oxoadipate <=> Succinate + 3-Oxoadipyl-CoA (R02990, EC 2.8.3.6). Catalysed by 3-oxoadipate CoA-transferase, alpha subunit: WS70_17900; 3-oxoadipate CoA-transferase, beta subunit: WS70_17905.
3,4-Dihydroxyphenylacetaldehyde <=> 3,4-Dihydroxyphenylacetate. 3,4-Dihydroxyphenylacetaldehyde + NAD+ + H2O <=> 3,4-Dihydroxyphenylacetate + NADH + H+ (R03300, EC 1.2.1.39). Catalysed by phenylacetaldehyde dehydrogenase: WS70_00150, WS70_21730.
L-Formylkynurenine <=> Formylanthranilate. L-Formylkynurenine + H2O <=> Formylanthranilate + L-Alanine (R03936, EC 3.7.1.3). Catalysed by kynureninase: WS70_04225.
Formylanthranilate <=> Anthranilate. Formylanthranilate + H2O <=> Formate + Anthranilate (R00988, EC 3.5.1.9). Catalysed by arylformamidase: WS70_04230.
Anthranilate <=> L-Kynurenine. L-Kynurenine + H2O <=> Anthranilate + L-Alanine (R00987, EC 3.7.1.3). Catalysed by kynureninase: WS70_04225.
3-Hydroxyanthranilate <=> Cinnavalininate. 2 3-Hydroxyanthranilate + 4 Oxygen <=> Cinnavalininate + 2 Superoxide + 2 Hydrogen peroxide + 2 H+ (R02670, EC 1.11.1.21, 1.11.1.6). Catalysed by catalase: WS70_00040; catalase-peroxidase: WS70_03435.
Nicotinate D-ribonucleotide <=> Nicotinate. Nicotinate D-ribonucleotide + Diphosphate + ADP + Orthophosphate <=> Nicotinate + 5-Phospho-alpha-D-ribose 1-diphosphate + ATP + H2O + H+ (R01724, EC 6.3.4.21). Catalysed by nicotinate phosphoribosyltransferase: WS70_05370, WS70_14180.
Nicotinate <=> Nicotinamide. Nicotinamide + H2O <=> Nicotinate + Ammonia (R01268, EC 3.5.1.19). Catalysed by nicotinamidase/pyrazinamidase: WS70_07465.
Nicotinate D-ribonucleotide <=> Nicotinate D-ribonucleoside. Nicotinate D-ribonucleotide + H2O <=> Nicotinate D-ribonucleoside + Orthophosphate (R03346, EC 3.1.3.5). Catalysed by 5'/3'-nucleotidase: WS70_09285.
NAD+ <=> NADP+. ATP + NAD+ <=> ADP + NADP+ (R00104, EC 2.7.1.23). Catalysed by NAD+ kinase: ppnK (WS70_03545).
NAD+ <=> NADP+. NADPH + NAD+ + H+ <=> NADP+ + NADH + H+ (R13176, EC 7.1.1.1). Catalysed by proton-translocating NAD(P)+ transhydrogenase subunit alpha: WS70_03305, WS70_03310; proton-translocating NAD(P)+ transhydrogenase subunit beta: WS70_03315.
dGDP <=> dGTP. dGTP + Pyruvate <=> dGDP + Phosphoenolpyruvate (R01858, EC 2.7.1.40). Catalysed by pyruvate kinase: WS70_03990, WS70_27995.
dGDP <=> dGMP. ATP + dGMP <=> ADP + dGDP (R02090, EC 2.7.4.8). Catalysed by guanylate kinase: WS70_12900.
dCDP <=> dCMP. ATP + dCMP <=> ADP + dCDP (R01665, EC 2.7.4.25). Catalysed by CMP/dCMP kinase: WS70_12630.
Links Enzyme N6-(lipoyl)lysine + 4-Methyl-2-oxopentanoate and [Dihydrolipoyllysine-residue (2-methylpropanoyl)transferase] S-(3-methylbutanoyl)dihydrolipoyllysine. 4-Methyl-2-oxopentanoate + Enzyme N6-(lipoyl)lysine <=> [Dihydrolipoyllysine-residue (2-methylpropanoyl)transferase] S-(3-methylbutanoyl)dihydrolipoyllysine + CO2 (R01702, EC 1.2.4.4). Catalysed by 2-oxoisovalerate dehydrogenase E1 component subunit alpha: WS70_27790, WS70_28285; 2-oxoisovalerate dehydrogenase E1 component subunit beta: WS70_27785, WS70_28280.
L-Alanine <=> D-Alanine (R00401, EC 5.1.1.1). Catalysed by alanine racemase: WS70_06770, WS70_20885.
(1R,6S)-1,6-Dihydroxycyclohexa-2,4-diene-1-carboxylate <=> Benzoate. Benzoate + NADPH + H+ + Oxygen <=> (1R,6S)-1,6-Dihydroxycyclohexa-2,4-diene-1-carboxylate + NADP+ (R05622, EC 1.14.12.10). Catalysed by benzoate/toluate 1,2-dioxygenase subunit alpha: WS70_27000; benzoate/toluate 1,2-dioxygenase subunit beta: WS70_27005; benzoate/toluate 1,2-dioxygenase reductase component: WS70_27010.
Formate <=> CO2. Formate + NAD+ <=> H+ + CO2 + NADH (R00519, EC 1.17.1.9). Catalysed by formate dehydrogenase major subunit: WS70_12705, WS70_25385, WS70_25390; formate dehydrogenase iron-sulfur subunit: WS70_12700, WS70_25380; formate dehydrogenase subunit delta: WS70_12710; formate dehydrogenase subunit gamma: WS70_12695, WS70_25375.
Formate <=> Oxalate. Oxalate <=> Formate + CO2 (R00522, EC 4.1.1.2). Catalysed by oxalate decarboxylase: WS70_22280.
L-Citrulline <=> L-Arginine. L-Arginine + H2O <=> L-Citrulline + Ammonia (R00552, EC 3.5.3.6). Catalysed by arginine deiminase: WS70_08350.
4-Guanidinobutanamide <=> 4-Guanidinobutanoate. 4-Guanidinobutanamide + H2O <=> 4-Guanidinobutanoate + Ammonia (R03180, EC 3.5.1.4). Catalysed by amidase: WS70_01135, WS70_11875, WS70_18050, WS70_21975, WS70_28505.
4-Guanidinobutanoate <=> 4-Aminobutanoate. 4-Guanidinobutanoate + H2O <=> 4-Aminobutanoate + Urea (R01990, EC 3.5.3.7). Catalysed by guanidinobutyrase: WS70_25205.
D-Arginine <=> 5-Guanidino-2-oxopentanoate. D-Arginine + 2-Oxo acid <=> 5-Guanidino-2-oxopentanoate + D-Amino acid (R02924, EC 2.6.1.21). Catalysed by D-alanine transaminase: WS70_15385.
Indole <=> L-Tryptophan. L-Serine + Indole <=> L-Tryptophan + H2O (R00674, EC 4.2.1.20). Catalysed by tryptophan synthase alpha chain: WS70_25910; tryptophan synthase beta chain: WS70_25920.
3-Dehydroshikimate <=> Shikimate. Shikimate + NAD+ <=> 3-Dehydroshikimate + NADH + H+ (R06847, EC 1.1.1.24). Catalysed by quinate/shikimate dehydrogenase (NAD+): WS70_19200.
Pyridoxal phosphate <=> Pyridoxamine phosphate. Pyridoxamine phosphate + H2O + Oxygen <=> Pyridoxal phosphate + Ammonia + Hydrogen peroxide (R00277, EC 1.4.3.5). Catalysed by pyridoxamine 5'-phosphate oxidase: WS70_04260.
Pyridoxamine phosphate <=> Pyridoxamine. ATP + Pyridoxamine <=> ADP + Pyridoxamine phosphate (R02493, EC 2.7.1.35). Catalysed by pyridoxine kinase: WS70_05700.
D-Gluconic acid <=> D-Glucono-1,5-lactone. D-Glucono-1,5-lactone + H2O <=> D-Gluconic acid (R01519, EC 3.1.1.17). Catalysed by gluconolactonase: WS70_17860.
D-Glucono-1,5-lactone <=> D-Glucose. D-Glucose + Quinone <=> D-Glucono-1,5-lactone + Hydroquinone (R00305, EC 1.1.5.9). Catalysed by glucose dehydrogenase: WS70_22335.
O-Phospho-L-serine <=> L-Cysteine. O-Phospho-L-serine + Hydrogen sulfide <=> L-Cysteine + Orthophosphate (R07274, EC 2.5.1.47). Catalysed by cysteine synthase: WS70_19905, WS70_22575.
O-Phospho-L-serine <=> S-Sulfo-L-cysteine. O-Phospho-L-serine + Thiosulfate <=> S-Sulfo-L-cysteine + Orthophosphate (R12092, EC 2.8.5.1). Catalysed by S-sulfo-L-cysteine synthase (3-phospho-L-serine-dependent): WS70_22945.
Thiamine <=> 5-(2-Hydroxyethyl)-4-methylthiazole. Thiamine + Pyridine <=> Heteropyrithiamine + 5-(2-Hydroxyethyl)-4-methylthiazole (R02863, EC 2.5.1.2). Catalysed by thiamine pyridinylase: WS70_23065.
Thymine <=> Thymidine. Thymidine + Orthophosphate <=> Thymine + 2-Deoxy-D-ribose 1-phosphate (R01570, EC 2.4.2.4). Catalysed by thymidine phosphorylase: WS70_27320.
dTTP <=> dTMP. dTTP + H2O <=> dTMP + Diphosphate (R11323, EC 3.6.1.-). Catalysed by nucleoside triphosphate pyrophosphatase: WS70_12020.
Thymidine <=> dTMP. dTMP + H2O <=> Thymidine + Orthophosphate (R01569, EC 3.1.3.5). Catalysed by 5'/3'-nucleotidase: WS70_09285.
7,8-Diaminononanoate <=> 8-Amino-7-(carboxyamino)nonanoate. 7,8-Diaminononanoate + CO2 <=> 8-Amino-7-(carboxyamino)nonanoate (R12933, EC 6.3.3.3). Catalysed by dethiobiotin synthetase: WS70_15615.
Pimeloyl-CoA <=> 6-Carboxyhex-2-enoyl-CoA. Pimeloyl-CoA + NAD+ <=> 6-Carboxyhex-2-enoyl-CoA + NADH + H+ (R05311, EC 1.3.1.62). Catalysed by pimeloyl-CoA dehydrogenase large subunit: WS70_11635; pimeloyl-CoA dehydrogenase small subunit: WS70_11630, WS70_15335.
3-Hydroxypimeloyl-CoA <=> 3-Oxopimeloyl-CoA. 3-Hydroxypimeloyl-CoA + NAD+ <=> 3-Oxopimeloyl-CoA + NADH + H+ (R05305, EC 1.1.1.35). Catalysed by 3-hydroxyacyl-CoA dehydrogenase / enoyl-CoA hydratase / 3-hydroxybutyryl-CoA epimerase: WS70_00060; 3-hydroxyacyl-CoA dehydrogenase: WS70_07460, WS70_14495, WS70_15345.
3-Oxopimeloyl-CoA <=> Glutaryl-CoA. 3-Oxopimeloyl-CoA + CoA <=> Glutaryl-CoA + Acetyl-CoA (R05586, EC 2.3.1.16). Catalysed by acetyl-CoA acyltransferase: WS70_07470, WS70_14490.
Biotin <=> Biotinyl-5'-AMP. ATP + Biotin <=> Diphosphate + Biotinyl-5'-AMP (R01074, EC 6.3.4.15). Catalysed by BirA family transcriptional regulator, biotin operon repressor / biotin---[acetyl-CoA-carboxylase] ligase: WS70_15450.
Biotinyl-5'-AMP <=> Holo-[carboxylase]. Biotinyl-5'-AMP + Apo-[carboxylase] <=> AMP + Holo-[carboxylase] (R05145, EC 6.3.4.15). Catalysed by BirA family transcriptional regulator, biotin operon repressor / biotin---[acetyl-CoA-carboxylase] ligase: WS70_15450.
(S)-Ureidoglycolate <=> Urea. (S)-Ureidoglycolate <=> Glyoxylate + Urea (R00776, EC 4.3.2.3). Catalysed by ureidoglycolate lyase: WS70_03060, WS70_07120.
Urea <=> Urea-1-carboxylate. ATP + Urea + HCO3- <=> ADP + Orthophosphate + Urea-1-carboxylate (R00774, EC 6.3.4.6). Catalysed by urea/guanidine carboxylase: WS70_18370.
Urea <=> HCO3-. Urea + 2 H2O <=> HCO3- + 2 Ammonia (R13420, EC 3.5.1.5). Catalysed by urease subunit alpha: ureC (WS70_13515); urease subunit beta: ureB (WS70_13510); urease subunit gamma: ureA (WS70_13505).
HCO3- <=> CO2. HCO3- + H+ <=> CO2 + H2O (R10092, EC 4.2.1.1). Catalysed by carbonic anhydrase: WS70_03035, WS70_11765, WS70_15580; carbonic anhydrase: WS70_06405.
Starch <=> alpha-D-Glucose. Starch + H2O <=> D-Glucose + Starch (R01790, EC 3.2.1.3). Catalysed by glucoamylase: WS70_27925.
Maltose <=> D-Glucose. Maltose + Orthophosphate <=> D-Glucose + beta-D-Glucose 1-phosphate (R01555, EC 2.4.1.8). Catalysed by maltose phosphorylase: WS70_10335.
Tetrahydrobiopterin <=> 4a-Hydroxytetrahydrobiopterin. L-Phenylalanine + Tetrahydrobiopterin + Oxygen <=> L-Tyrosine + 4a-Hydroxytetrahydrobiopterin (R07211, EC 1.14.16.1). Catalysed by phenylalanine-4-hydroxylase: WS70_00440.
4a-Hydroxytetrahydrobiopterin <=> Dihydrobiopterin. 4a-Hydroxytetrahydrobiopterin <=> Dihydrobiopterin + H2O (R04734, EC 4.2.1.96). Catalysed by 4a-hydroxytetrahydrobiopterin dehydratase: WS70_00435.
Tetrahydrobiopterin <=> 7,8-Dihydrobiopterin. Tetrahydrobiopterin + NADP+ <=> 7,8-Dihydrobiopterin + NADPH + H+ (R11765, EC 1.5.1.3). Catalysed by dihydrofolate reductase: WS70_12440.
O-Acetyl-L-serine <=> S-Sulfo-L-cysteine. O-Acetyl-L-serine + Thiosulfate <=> S-Sulfo-L-cysteine + Acetate (R03132, EC 2.5.1.144). Catalysed by S-sulfo-L-cysteine synthase (O-acetyl-L-serine-dependent): WS70_12585.
Sphinganine 1-phosphate <=> Ethanolamine phosphate. Sphinganine 1-phosphate <=> Ethanolamine phosphate + Hexadecanal (R02464, EC 4.1.2.27). Catalysed by sphinganine-1-phosphate aldolase: WS70_27570.
Reduced FMN <=> FMN. Reduced FMN + NADP+ <=> FMN + NADPH + H+ (R05706, EC 1.5.1.38). Catalysed by FMN reductase: WS70_24770.
Reduced FMN <=> Dimethylbenzimidazole. Reduced FMN + Oxygen <=> Dimethylbenzimidazole + D-Erythrose 4-phosphate + H2O (R09083, EC 1.13.11.79). Catalysed by 5,6-dimethylbenzimidazole synthase: WS70_13950.
Reduced FMN <=> Prenylated FMNH2. Dimethylallyl phosphate + Reduced FMN <=> Prenylated FMNH2 + Orthophosphate (R11225, EC 2.5.1.129). Catalysed by flavin prenyltransferase: WS70_02310.
2-Hydroxyhepta-2,4-dienedioate <=> 2,4-Dihydroxyhept-2-enedioate. 2-Hydroxyhepta-2,4-dienedioate + H2O <=> 2,4-Dihydroxyhept-2-enedioate (R06897, EC 4.2.1.-). Catalysed by 2-oxo-hept-3-ene-1,7-dioate hydratase: WS70_20810.
2-Oxohept-3-enedioate <=> 2,4-Dihydroxyhept-2-enedioate. 2-Oxohept-3-enedioate + H2O <=> 2,4-Dihydroxyhept-2-enedioate (R04132, EC 4.2.1.-). Catalysed by 2-oxo-hept-3-ene-1,7-dioate hydratase: WS70_20810.
L-Ribulose 5-phosphate <=> L-Ribulose. ATP + L-Ribulose <=> ADP + L-Ribulose 5-phosphate (R02439, EC 2.7.1.16). Catalysed by ribulokinase: WS70_08115.
Formaldehyde <=> Formate. Formaldehyde + NAD+ + H2O <=> Formate + NADH + H+ (R00604, EC 1.2.1.46). Catalysed by glutathione-independent formaldehyde dehydrogenase: WS70_20225.
S-(Hydroxymethyl)glutathione <=> S-Formylglutathione. S-(Hydroxymethyl)glutathione + NAD+ <=> S-Formylglutathione + NADH + H+ (R06983, EC 1.1.1.284). Catalysed by S-(hydroxymethyl)glutathione dehydrogenase / alcohol dehydrogenase: WS70_04105.
S-Formylglutathione <=> Formate. S-Formylglutathione + H2O <=> Formate + Glutathione (R00527, EC 3.1.2.12). Catalysed by S-formylglutathione hydrolase: WS70_04110.
Molybdoenzyme molybdenum cofactor <=> Guanylyl molybdenum cofactor. Molybdoenzyme molybdenum cofactor + GTP <=> Guanylyl molybdenum cofactor + Diphosphate (R11581, EC 2.7.7.77). Catalysed by molybdenum cofactor guanylyltransferase: WS70_05410.
Molybdoenzyme molybdenum cofactor <=> Cytidylyl molybdenum cofactor. Molybdoenzyme molybdenum cofactor + CTP <=> Cytidylyl molybdenum cofactor + Diphosphate (R11582, EC 2.7.7.76). Catalysed by molybdenum cofactor cytidylyltransferase: WS70_23570.
5-Oxoproline <=> L-Glutamate. ATP + 5-Oxoproline + 2 H2O <=> ADP + Orthophosphate + L-Glutamate (R00251, EC 3.5.2.9). Catalysed by 5-oxoprolinase (ATP-hydrolysing) subunit A: WS70_16325, WS70_18385; 5-oxoprolinase (ATP-hydrolysing) subunit B: WS70_16315; 5-oxoprolinase (ATP-hydrolysing) subunit C: WS70_16320.
Propanoate <=> Propanoyl-CoA. ATP + Propanoate + CoA <=> AMP + Diphosphate + Propanoyl-CoA (R00925, EC 6.2.1.1). Catalysed by acetyl-CoA synthetase: WS70_10825, WS70_19420, WS70_20490.
Propanoate <=> Propanoyl phosphate. ATP + Propanoate <=> ADP + Propanoyl phosphate (R01353, EC 2.7.2.1). Catalysed by acetate kinase: WS70_27295.
D-Tagatose 6-phosphate <=> D-Tagatose 1,6-bisphosphate. D-Tagatose 6-phosphate + ATP <=> D-Tagatose 1,6-bisphosphate + ADP (R03236, EC 2.7.1.11). Catalysed by 6-phosphofructokinase 2: WS70_27305.
D-Tagatose 1,6-bisphosphate <=> D-Glyceraldehyde 3-phosphate. D-Tagatose 1,6-bisphosphate <=> Glycerone phosphate + D-Glyceraldehyde 3-phosphate (R01069, EC 4.1.2.40). Catalysed by D-tagatose-1,6-bisphosphate aldolase subunit GatZ/KbaZ: WS70_04145.
D-Tagatose 6-phosphate <=> D-Tagatose 1,6-bisphosphate. CTP + D-Tagatose 6-phosphate <=> CDP + D-Tagatose 1,6-bisphosphate (R03237, EC 2.7.1.11). Catalysed by 6-phosphofructokinase 2: WS70_27305.
D-Tagatose 6-phosphate <=> D-Tagatose 1,6-bisphosphate. UTP + D-Tagatose 6-phosphate <=> UDP + D-Tagatose 1,6-bisphosphate (R03238, EC 2.7.1.11). Catalysed by 6-phosphofructokinase 2: WS70_27305.
D-Tagatose 6-phosphate <=> D-Tagatose 1,6-bisphosphate. ITP + D-Tagatose 6-phosphate <=> IDP + D-Tagatose 1,6-bisphosphate (R03239, EC 2.7.1.11). Catalysed by 6-phosphofructokinase 2: WS70_27305.
myo-Inositol 4-phosphate <=> myo-Inositol. myo-Inositol 4-phosphate + H2O <=> myo-Inositol + Orthophosphate (R01186, EC 3.1.3.25). Catalysed by myo-inositol-1(or 4)-monophosphatase: WS70_06505.
Glycerone <=> Glycerone phosphate. Phosphoenolpyruvate + Glycerone <=> Pyruvate + Glycerone phosphate (R01012, EC 2.7.1.121). Catalysed by phosphoenolpyruvate---glycerone phosphotransferase subunit DhaK: WS70_18710; phosphoenolpyruvate---glycerone phosphotransferase subunit DhaL: WS70_18715.
N-Carbamoylputrescine <=> Putrescine. N-Carbamoylputrescine + H2O <=> Putrescine + CO2 + Ammonia (R01152, EC 3.5.1.53). Catalysed by N-carbamoylputrescine amidase: WS70_17135.
4-Aminobutyraldehyde <=> 4-Aminobutanoate. 4-Aminobutyraldehyde + NADP+ + H2O <=> 4-Aminobutanoate + NADPH + H+ (R01986, EC 1.2.1.3). Catalysed by aldehyde dehydrogenase (NAD+): WS70_05020, WS70_09040, WS70_17975.
4-Aminobutyraldehyde <=> 4-Aminobutanoate. 4-Aminobutyraldehyde + NAD+ + H2O <=> 4-Aminobutanoate + NADH + H+ (R02549, EC 1.2.1.19, 1.2.1.3). Catalysed by aldehyde dehydrogenase (NAD+): WS70_05020, WS70_09040, WS70_17975; aminobutyraldehyde dehydrogenase: WS70_18930.
Putrescine <=> N-Acetylputrescine. Acetyl-CoA + Putrescine <=> CoA + N-Acetylputrescine (R01154, EC 2.3.1.57). Catalysed by diamine N-acetyltransferase: WS70_17195, WS70_18805.
Putrescine <=> 4-Aminobutyraldehyde. Putrescine + Pyruvate <=> 4-Aminobutyraldehyde + L-Alanine (R08714, EC 2.6.1.113). Catalysed by putrescine---pyruvate transaminase: WS70_06045, WS70_19755.
5-Hydroxy-N-formylkynurenine <=> 5-Hydroxykynurenine. 5-Hydroxy-N-formylkynurenine + H2O <=> 5-Hydroxykynurenine + Formate (R04911, EC 3.5.1.9). Catalysed by arylformamidase: WS70_04230.
3,4-Dihydroxymandelaldehyde <=> 3,4-Dihydroxyphenylethyleneglycol. 3,4-Dihydroxyphenylethyleneglycol + NAD+ <=> 3,4-Dihydroxymandelaldehyde + NADH + H+ (R04880, EC 1.1.1.1). Catalysed by S-(hydroxymethyl)glutathione dehydrogenase / alcohol dehydrogenase: WS70_04105; alcohol dehydrogenase, propanol-preferring: WS70_27060, WS70_27235.
Creatinine <=> N-Methylhydantoin. Creatinine + H2O <=> N-Methylhydantoin + Ammonia (R02922, EC 3.5.4.21). Catalysed by cytosine/creatinine deaminase: WS70_21135.
N-Methylhydantoin <=> N-Carbamoylsarcosine. ATP + N-Methylhydantoin + 2 H2O <=> ADP + Orthophosphate + N-Carbamoylsarcosine (R03187, EC 3.5.2.14). Catalysed by N-methylhydantoinase A: WS70_17965; N-methylhydantoinase B: WS70_17970.
L-Glutamate 5-semialdehyde <=> L-Glutamate. L-Glutamate 5-semialdehyde + NAD+ + H2O <=> L-Glutamate + NADH + H+ (R00245, EC 1.2.1.88). Catalysed by RHH-type transcriptional regulator, proline utilization regulon repressor / proline dehydrogenase / delta 1-pyrroline-5-carboxylate dehydrogenase: putA.
Parapyruvate <=> Pyruvate. Parapyruvate <=> 2 Pyruvate (R00008, EC 4.1.3.17). Catalysed by 4-hydroxy-4-methyl-2-oxoglutarate aldolase: WS70_26450.
Galactitol <=> D-Tagatose. Galactitol + NAD+ <=> D-Tagatose + NADH + H+ (R02928, EC 1.1.1.16). Catalysed by galactitol 2-dehydrogenase / sorbitol dehydrogenase: WS70_04135.
Raffinose <=> Sucrose. Raffinose + H2O <=> D-Galactose + Sucrose (R01103, EC 3.2.1.22). Catalysed by alpha-galactosidase: WS70_08760.
Melibiose <=> D-Glucose. Melibiose + H2O <=> D-Galactose + D-Glucose (R01101, EC 3.2.1.22). Catalysed by alpha-galactosidase: WS70_08760.
D-Gal alpha 1->6D-Gal alpha 1->6D-Glucose <=> D-Galactose. D-Gal alpha 1->6D-Gal alpha 1->6D-Glucose + H2O <=> D-Galactose + Melibiose (R05549, EC 3.2.1.22). Catalysed by alpha-galactosidase: WS70_08760.
Raffinose <=> Stachyose. Stachyose + H2O <=> Raffinose + D-Galactose (R03634, EC 3.2.1.22). Catalysed by alpha-galactosidase: WS70_08760.
sn-Glycerol 3-phosphate <=> Glycerone phosphate. sn-Glycerol 3-phosphate + NAD+ <=> Glycerone phosphate + NADH + H+ (R00842, EC 1.1.1.94). Catalysed by glycerol-3-phosphate dehydrogenase (NAD(P)+): WS70_15210.
sn-Glycerol 3-phosphate <=> Glycerone phosphate. sn-Glycerol 3-phosphate + NADP+ <=> Glycerone phosphate + NADPH + H+ (R00844, EC 1.1.1.94). Catalysed by glycerol-3-phosphate dehydrogenase (NAD(P)+): WS70_15210.
sn-Glycerol 3-phosphate <=> Glycerol. ATP + Glycerol <=> ADP + sn-Glycerol 3-phosphate (R00847, EC 2.7.1.30). Catalysed by glycerol kinase: glpK (WS70_14325).
sn-Glycerol 3-phosphate <=> Glycerone phosphate. sn-Glycerol 3-phosphate + FAD <=> Glycerone phosphate + FADH2 (R00848, EC 1.1.5.3). Catalysed by glycerol-3-phosphate dehydrogenase: WS70_14320; glycerol-3-phosphate dehydrogenase subunit C: WS70_26605.
sn-Glycerol 3-phosphate <=> 1-Acyl-sn-glycerol 3-phosphate. Acyl phosphate + sn-Glycerol 3-phosphate <=> 1-Acyl-sn-glycerol 3-phosphate + Orthophosphate (R12241, EC 2.3.1.275). Catalysed by acyl phosphate:glycerol-3-phosphate acyltransferase: WS70_04320.
1,2-Diacyl-sn-glycerol <=> Phosphatidate. ATP + 1,2-Diacyl-sn-glycerol <=> ADP + Phosphatidate (R02240, EC 2.7.1.107). Catalysed by diacylglycerol kinase (ATP): WS70_11840.
N-Acetyl-D-glucosamine 6-phosphate <=> D-Glucosamine 6-phosphate. N-Acetyl-D-glucosamine 6-phosphate + H2O <=> D-Glucosamine 6-phosphate + Acetate (R02059, EC 3.5.1.25). Catalysed by N-acetylglucosamine-6-phosphate deacetylase: WS70_15075.
1-Aminocyclopropane-1-carboxylate <=> 2-Oxobutanoate. 1-Aminocyclopropane-1-carboxylate + H2O <=> 2-Oxobutanoate + Ammonia (R00997, EC 3.5.99.7). Catalysed by 1-aminocyclopropane-1-carboxylate deaminase: WS70_24400.
Lactosylceramide <=> Globotriaosylceramide. H2O + Globotriaosylceramide <=> D-Galactose + Lactosylceramide (R05961, EC 3.2.1.22). Catalysed by alpha-galactosidase: WS70_08760.
Globotriaosylceramide <=> Globoside. H2O + Globoside <=> N-Acetyl-D-galactosamine + Globotriaosylceramide (R05963, EC 3.2.1.52). Catalysed by hexosaminidase: WS70_15050.
GM3 <=> GM2. GM2 + H2O <=> GM3 + N-Acetyl-D-galactosamine (R06004, EC 3.2.1.52). Catalysed by hexosaminidase: WS70_15050.
4-Deoxy-L-threo-hex-4-enopyranuronate <=> 5-Dehydro-4-deoxy-D-glucuronate (R13196, EC 4.2.99.25). Catalysed by unsaturated pyranuronate lyase: WS70_26425.
Ethanolamine <=> Acetaldehyde. Ethanolamine <=> Acetaldehyde + Ammonia (R00749, EC 4.3.1.7). Catalysed by ethanolamine ammonia-lyase large subunit: WS70_00715; ethanolamine ammonia-lyase small subunit: WS70_00720.
CDP-diacylglycerol <=> Phosphatidylglycerophosphate. CDP-diacylglycerol + sn-Glycerol 3-phosphate <=> CMP + Phosphatidylglycerophosphate (R01801, EC 2.7.8.5). Catalysed by CDP-diacylglycerol---glycerol-3-phosphate 3-phosphatidyltransferase: WS70_05585.
Phosphatidylglycerophosphate <=> Phosphatidylglycerol. Phosphatidylglycerophosphate + H2O <=> Phosphatidylglycerol + Orthophosphate (R02029, EC 3.1.3.27). Catalysed by phosphatidylglycerophosphatase A: WS70_02975.
Cardiolipin <=> Phosphatidylglycerol. 2 Phosphatidylglycerol <=> Cardiolipin + Glycerol (R07390, EC 2.7.8.-). Catalysed by cardiolipin synthase A/B: WS70_06800, WS70_14510.
Cardiolipin <=> Phosphatidylglycerol. Phosphatidylglycerol + Phosphatidylethanolamine <=> Cardiolipin + Ethanolamine (R11062, EC 2.7.8.-). Catalysed by cardiolipin synthase C: WS70_26895.
D-Glucose 6-phosphate <=> D-Glucose. ATP + D-Glucose <=> ADP + D-Glucose 6-phosphate (R00299, EC 2.7.1.2). Catalysed by glucokinase: WS70_13125.
D-Glucose 6-phosphate <=> D-Fructose 6-phosphate (R00771, EC 5.3.1.9). Catalysed by glucose-6-phosphate isomerase: WS70_07410.
D-Ornithine <=> 5-Amino-2-oxopentanoic acid. D-Ornithine + 2-Oxo acid <=> 5-Amino-2-oxopentanoic acid + D-Amino acid (R02459, EC 2.6.1.21). Catalysed by D-alanine transaminase: WS70_15385.
Lactosylceramide sulfate <=> Gangliotriaosylceramide-II3 sulfate. Gangliotriaosylceramide-II3 sulfate + H2O <=> Lactosylceramide sulfate + N-Acetyl-D-galactosamine (R12963, EC 3.2.1.52). Catalysed by hexosaminidase: WS70_15050.
Glutathione <=> Cys-Gly. Glutathione + H2O <=> Cys-Gly + L-Glutamate (R00494, EC 3.4.19.13). Catalysed by gamma-glutamyltranspeptidase / glutathione hydrolase: WS70_14300, WS70_15355, WS70_24090.
Cys-Gly <=> Glycine + L-Cysteine. Cys-Gly + H2O <=> L-Cysteine + Glycine (R00899, EC 3.4.11.1, 3.4.11.2). Catalysed by leucyl aminopeptidase: WS70_04780; aminopeptidase N: WS70_02245, pepN (WS70_12780).
Glutathione <=> (5-L-Glutamyl)-L-amino acid. Glutathione + L-Amino acid <=> Cys-Gly + (5-L-Glutamyl)-L-amino acid (R01262, EC 2.3.2.2). Catalysed by gamma-glutamyltranspeptidase / glutathione hydrolase: WS70_14300, WS70_15355, WS70_24090.
Glutathione <=> R-S-Glutathione. RX + Glutathione <=> Halide + R-S-Glutathione (R03522, EC 2.5.1.18). Catalysed by glutathione S-transferase: WS70_11590, WS70_15740, WS70_16290, WS70_17340, WS70_20595, WS70_24690, WS70_25000.
R-S-Glutathione <=> R-S-Cysteinylglycine. R-S-Glutathione + H2O <=> R-S-Cysteinylglycine + L-Glutamate (R03916, EC 2.3.2.2). Catalysed by gamma-glutamyltranspeptidase / glutathione hydrolase: WS70_14300, WS70_15355, WS70_24090.
R-S-Cysteinylglycine <=> S-Substituted L-cysteine. R-S-Cysteinylglycine + H2O <=> S-Substituted L-cysteine + Glycine (R04951, EC 3.4.11.1, 3.4.11.2). Catalysed by leucyl aminopeptidase: WS70_04780; aminopeptidase N: WS70_02245, pepN.
Glutathione disulfide <=> Glutathione. 2 Glutathione + NADP+ <=> Glutathione disulfide + NADPH + H+ (R00115, EC 1.8.1.7). Catalysed by glutathione reductase (NADPH): WS70_15960.
Glutathione <=> 5-Oxoproline + Cys-Gly. Glutathione <=> Cys-Gly + 5-Oxoproline (R11861, EC 4.3.2.7). Catalysed by glutathione-specific gamma-glutamylcyclotransferase: WS70_14380.
Glutathione disulfide <=> Glutathione. Hydrogen peroxide + 2 Glutathione <=> Glutathione disulfide + 2 H2O (R00274, EC 1.11.1.9). Catalysed by glutathione peroxidase: WS70_06790.
Glutathione disulfide <=> Glutathione. 2 Glutathione + ROOH <=> Glutathione disulfide + H2O + ROH (R12578, EC 1.11.1.27). Catalysed by glutaredoxin/glutathione-dependent peroxiredoxin: WS70_02630.
Nitroalkane <=> Nitrite. Ethylnitronate + Oxygen + Reduced FMN <=> Acetaldehyde + Nitrite + FMN + H2O (R00025, EC 1.13.12.16). Catalysed by nitronate monooxygenase: WS70_01145, WS70_05910, WS70_09035, WS70_15810.
Peptide <=> L-Proline. Peptide + H2O <=> L-Proline + Peptide (R00135, EC 3.4.11.5). Catalysed by proline iminopeptidase: WS70_18395.
Pyridoxal <=> Pyridoxal phosphate. Pyridoxal phosphate + H2O <=> Pyridoxal + Orthophosphate (R00173, EC 3.1.3.74). Catalysed by sugar-phosphatase / pyridoxal phosphatase: WS70_00990.
(R)-Malate <=> Pyruvate. (R)-Malate + NAD+ <=> Pyruvate + CO2 + NADH + H+ (R00215, EC 1.1.1.83). Catalysed by tartrate dehydrogenase/decarboxylase / D-malate dehydrogenase: WS70_17325.
4-Carboxy-4-hydroxy-2-oxoadipate <=> Oxaloacetate. 4-Carboxy-4-hydroxy-2-oxoadipate <=> Oxaloacetate + Pyruvate (R00350, EC 4.1.3.17). Catalysed by 4-hydroxy-4-methyl-2-oxoglutarate aldolase: WS70_26450.
4-Hydroxy-2-oxoglutarate <=> Glyoxylate. 4-Hydroxy-2-oxoglutarate <=> Pyruvate + Glyoxylate (R00470, EC 4.1.3.42). Catalysed by 2-dehydro-3-deoxyphosphogluconate aldolase / (4S)-4-hydroxy-2-oxoglutarate aldolase: WS70_03125.
L-Asparagine <=> L-Aspartate. L-Asparagine + H2O <=> L-Aspartate + Ammonia (R00485, EC 3.5.1.1). Catalysed by L-asparaginase: WS70_07605; L-asparaginase / beta-aspartyl-peptidase: WS70_24345.
L-Asparagine <=> L-Aspartate. ATP + L-Aspartate + L-Glutamine + H2O <=> AMP + Diphosphate + L-Asparagine + L-Glutamate (R00578, EC 6.3.5.4). Catalysed by asparagine synthase (glutamine-hydrolysing): WS70_20705, WS70_27850.
ITP <=> IMP. ITP + H2O <=> IMP + Diphosphate (R00720, EC 3.6.1.66). Catalysed by XTP/dITP diphosphohydrolase: WS70_12915.
ITP <=> IDP. ATP + IDP <=> ADP + ITP (R00722, EC 2.7.4.6). Catalysed by nucleoside-diphosphate kinase: WS70_09245.
Ethanol <=> Acetaldehyde. Ethanol + NADP+ <=> Acetaldehyde + NADPH + H+ (R00746, EC 1.1.1.2). Catalysed by alcohol dehydrogenase (NADP+): WS70_16690.
Ethanol <=> Acetaldehyde. Ethanol + NAD+ <=> Acetaldehyde + NADH + H+ (R00754, EC 1.1.1.1). Catalysed by S-(hydroxymethyl)glutathione dehydrogenase / alcohol dehydrogenase: WS70_04105; alcohol dehydrogenase, propanol-preferring: WS70_27060, WS70_27235.
Mannitol <=> D-Fructose. Mannitol + NAD+ <=> D-Fructose + NADH + H+ (R00868, EC 1.1.1.11). Catalysed by D-arabinitol 4-dehydrogenase: WS70_04190.
D-Sorbitol <=> D-Fructose. D-Sorbitol + NAD+ <=> D-Fructose + NADH + H+ (R00875, EC 1.1.1.-). Catalysed by galactitol 2-dehydrogenase / sorbitol dehydrogenase: WS70_04135.
D-Ribose <=> D-Ribose 5-phosphate. ATP + D-Ribose <=> ADP + D-Ribose 5-phosphate (R01051, EC 2.7.1.15). Catalysed by ribokinase: WS70_07955.
ADP-ribose <=> D-Ribose 5-phosphate. ADP-ribose + H2O <=> AMP + D-Ribose 5-phosphate (R01054, EC 3.6.1.13, 3.6.1.-). Catalysed by ADP-ribose diphosphatase: WS70_11645.
Butanal <=> Butanoyl-CoA. Butanal + CoA + NAD+ <=> Butanoyl-CoA + NADH + H+ (R01172, EC 1.2.1.10). Catalysed by acetaldehyde dehydrogenase: WS70_26435.
O-Acetyl-L-homoserine <=> L-Homocysteine. O-Acetyl-L-homoserine + Hydrogen sulfide <=> L-Homocysteine + Acetate (R01287, EC 2.5.1.49). Catalysed by O-acetylhomoserine (thiol)-lyase: WS70_18280.
Acyl-[acyl-carrier protein] <=> trans-2,3-Dehydroacyl-[acyl-carrier protein]. Acyl-[acyl-carrier protein] + NADP+ <=> trans-2,3-Dehydroacyl-[acyl-carrier protein] + NADPH + H+ (R01404, EC 1.3.1.10). Catalysed by enoyl-[acyl-carrier protein] reductase I: WS70_06615, WS70_20935.
5-Methylcytosine <=> Thymine. 5-Methylcytosine + H2O <=> Thymine + Ammonia (R01411, EC 3.5.4.1). Catalysed by cytosine/creatinine deaminase: WS70_21135.

This pathway is Metabolic pathways - Burkholderia mayonis.
KEGG pathway buu01100
